AGORA 1.03 Lactococcus raffinolactis 4877: Exchange/demand reaction
Organism: Lactococcus raffinolactis 4877
148 reactions and 117 genes.

reaction | equation | compartment | EC | gene rule | PMID
Demand for ATP, Cytosolic | ATP + Water => ADP + proton + hydrogenphosphate | cytosol | - | - | -
DNA replication | => DNA replication | cytosol | - | g.25584.CDS.583 and (g.25584.CDS.2302 or g.25584.CDS.357) and (g.25584.CDS.1144 or g.25584.CDS.634 or g.25584.CDS.1686 or g.25584.CDS.2100) and (g.25584.CDS.20 or g.25584.CDS.1489) and unknown gene and g.25584.CDS.1047 and g.25584.CDS.778 and g.25584.CDS.138 and g.25584.CDS.184 and g.25584.CDS.1451 and g.25584.CDS.764 and g.25584.CDS.2031 and g.25584.CDS.533 and g.25584.CDS.1260 and g.25584.CDS.1378 and unknown gene and g.25584.CDS.697 and g.25584.CDS.2185 and g.25584.CDS.2233 and g.25584.CDS.1272 and g.25584.CDS.204 and (g.25584.CDS.751 or g.25584.CDS.837) and g.25584.CDS.1100 | -
Protein biosynthesis | => Protein biosynthesis | cytosol | - | g.25584.CDS.1237 and g.25584.CDS.348 and g.25584.CDS.773 and g.25584.CDS.119 and g.25584.CDS.255 and g.25584.CDS.1403 and g.25584.CDS.88 and g.25584.CDS.536 and unknown gene and g.25584.CDS.2398 and g.25584.CDS.921 and g.25584.CDS.400 and g.25584.CDS.2220 and g.25584.CDS.1101 and g.25584.CDS.1428 and g.25584.CDS.2197 and g.25584.CDS.176 and g.25584.CDS.1671 and g.25584.CDS.1500 and g.25584.CDS.1597 and unknown gene and g.25584.CDS.306 and g.25584.CDS.167 and g.25584.CDS.1974 and g.25584.CDS.437 and g.25584.CDS.896 and g.25584.CDS.191 and g.25584.CDS.96 and g.25584.CDS.383 and g.25584.CDS.568 and g.25584.CDS.203 and g.25584.CDS.956 and g.25584.CDS.856 and g.25584.CDS.2167 and g.25584.CDS.563 and g.25584.CDS.521 and g.25584.CDS.35 and g.25584.CDS.1514 and g.25584.CDS.2238 and g.25584.CDS.1703 and g.25584.CDS.902 and g.25584.CDS.157 and g.25584.CDS.641 and (g.25584.CDS.116 or g.25584.CDS.873) and g.25584.CDS.2251 and g.25584.CDS.842 and g.25584.CDS.2314 and g.25584.CDS.648 and (g.25584.CDS.539 or g.25584.CDS.2088) and g.25584.CDS.558 and g.25584.CDS.981 and g.25584.CDS.1230 and g.25584.CDS.2044 and g.25584.CDS.206 and g.25584.CDS.210 and g.25584.CDS.1134 and g.25584.CDS.2365 and g.25584.CDS.1971 and g.25584.CDS.2281 and g.25584.CDS.830 and g.25584.CDS.2019 and g.25584.CDS.605 and g.25584.CDS.992 and g.25584.CDS.1947 and g.25584.CDS.127 and g.25584.CDS.300 and g.25584.CDS.1229 and g.25584.CDS.1574 and g.25584.CDS.2037 and g.25584.CDS.753 and g.25584.CDS.395 and g.25584.CDS.128 and g.25584.CDS.1293 and g.25584.CDS.27 and g.25584.CDS.1604 and g.25584.CDS.580 and g.25584.CDS.686 | -
RNA transcription | => RNA transcription | cytosol | - | g.25584.CDS.731 and g.25584.CDS.238 and unknown gene and g.25584.CDS.376 and g.25584.CDS.819 and (g.25584.CDS.923 or g.25584.CDS.564) and g.25584.CDS.481 and g.25584.CDS.650 and g.25584.CDS.89 and g.25584.CDS.232 and g.25584.CDS.430 and g.25584.CDS.578 and g.25584.CDS.891 | -
Boundary reactions, cytosol, leaves the system: 2-(Hydroxymethyl)phenol; 5-Methylthio-D-ribose; Hydroquinone; L-homocysteine.
Boundary reactions, cytosol, both ways: 4,5-dihydroxy-2,3-pentanedione; Produced biomass; Peptidoglycan polymer (n-1 subunits).
Boundary reactions, extracellular space, both ways: meso-2,6-Diaminoheptanedioate; 2-Demethylmenaquinone 8; 2-Oxobutanoate; (3,4-dihydroxyphenyl)acetate; 3-Hydroxyphenylacetate; acetate; acetaldehyde; N-acetyl-D-glucosamine; Adenine; Adenosylcobalamin; L-alanine; L-alanyl-L-aspartate; L-alanyl-L-glutamine; L-alanyl-L-glutamate; L-alanylglycine; L-alanyl-L-histidine; L-alanyl-L-leucine; L-alanyl-L-threonine; L-arabinose; Arbutin; L-argininium(1+); Arsenobetaine; L-asparagine; L-aspartate(1-); Biotin; calcium(2+); Cob(I)alamin; Cob(II)alamin; Cadmium; cellobiose; L-cysteinylglycine; Chloride; carbon dioxide; Co2+; cytosine; crotonobetaine; Cu2+; L-cysteine; Cytidine; 2-deoxyadenosine; Deoxycytidine; Deoxyguanosine; ethanol; Fe2+; Fe3+; Ferrichrome; Folate; Formate; D-Fructose; D-Galactose; galactitol; D-Glucosamine; gamma-butyrobetaine; glycolaldehyde; D-glucose; L-glutamine; L-glutamate(1-); Glycine; Glycyl-L-asparagine; Glycyl-L-aspartate; glycine betaine; Glycerol; Gly-Cys; Glycyl-L-glutamine; Glycyl-L-glutamate; Glycylleucine; Glycyl-L-methionine; Glycylphenylalanine; Glycylproline; Glycyl-L-tyrosine; Guanine; proton; Water; Hg2+; L-histidine; Hypoxanthine; L-isoleucine; potassium; (R)-lactate; (S)-lactate; Lactose; L-leucine; L-lysinium(1+); (S)-malate(2-); Maltose; Maltohexaose; maltotriose; D-Mannose; Melibiose; D-Methionine; L-methionine; L-methionyl-L-alanine; L-methionine-R-sulfoxide; L-Methionine Sulfoxide; magnesium; Mn2+; D-Mannitol; Menaquinone 8; Sodium; Nicotinate; Ammonium; O2; Ornithine; Lead; L-phenylalanine; Protoheme; hydrogenphosphate; propionate; L-proline; Putrescine; Pyridoxamine; Pyridoxal; Pyridoxine; Ubiquinone-8; Raffinose; Riboflavin; Salicin; D-glucitol; L-serine; Siroheme; sulfate; Spermidine; starch, structure 1 (1,6-{7[1,4-Glc], 4[1,4-Glc]}); starch, structure 2 (1,6-{2[1,4-Glc], [1,4-Glc]}); Succinate; Sucrose; Thiamin; L-threonine; Thymidine; Trehalose; L-tyrosine; uracil; Uridine; L-valine; Xanthine; aldehydo-D-xylose; Zinc.

Genes: g.25584.CDS.583, g.25584.CDS.2302, g.25584.CDS.357, g.25584.CDS.1144, g.25584.CDS.634, g.25584.CDS.1686, g.25584.CDS.2100, g.25584.CDS.20, g.25584.CDS.1489, g.25584.CDS.1047, g.25584.CDS.778, g.25584.CDS.138, g.25584.CDS.184, g.25584.CDS.1451, g.25584.CDS.764, g.25584.CDS.2031, g.25584.CDS.533, g.25584.CDS.1260, g.25584.CDS.1378, g.25584.CDS.697, g.25584.CDS.2185, g.25584.CDS.2233, g.25584.CDS.1272, g.25584.CDS.204, g.25584.CDS.751, g.25584.CDS.837, g.25584.CDS.1100, g.25584.CDS.1237, g.25584.CDS.348, g.25584.CDS.773, g.25584.CDS.119, g.25584.CDS.255, g.25584.CDS.1403, g.25584.CDS.88, g.25584.CDS.536, g.25584.CDS.2398, g.25584.CDS.921, g.25584.CDS.400, g.25584.CDS.2220, g.25584.CDS.1101, g.25584.CDS.1428, g.25584.CDS.2197, g.25584.CDS.176, g.25584.CDS.1671, g.25584.CDS.1500, g.25584.CDS.1597, g.25584.CDS.306, g.25584.CDS.167, g.25584.CDS.1974, g.25584.CDS.437, g.25584.CDS.896, g.25584.CDS.191, g.25584.CDS.96, g.25584.CDS.383, g.25584.CDS.568, g.25584.CDS.203, g.25584.CDS.956, g.25584.CDS.856, g.25584.CDS.2167, g.25584.CDS.563, g.25584.CDS.521, g.25584.CDS.35, g.25584.CDS.1514, g.25584.CDS.2238, g.25584.CDS.1703, g.25584.CDS.902, g.25584.CDS.157, g.25584.CDS.641, g.25584.CDS.116, g.25584.CDS.873, g.25584.CDS.2251, g.25584.CDS.842, g.25584.CDS.2314, g.25584.CDS.648, g.25584.CDS.539, g.25584.CDS.2088, g.25584.CDS.558, g.25584.CDS.981, g.25584.CDS.1230, g.25584.CDS.2044, g.25584.CDS.206, g.25584.CDS.210, g.25584.CDS.1134, g.25584.CDS.2365, g.25584.CDS.1971, g.25584.CDS.2281, g.25584.CDS.830, g.25584.CDS.2019, g.25584.CDS.605, g.25584.CDS.992, g.25584.CDS.1947, g.25584.CDS.127, g.25584.CDS.300, g.25584.CDS.1229, g.25584.CDS.1574, g.25584.CDS.2037, g.25584.CDS.753, g.25584.CDS.395, g.25584.CDS.128, g.25584.CDS.1293, g.25584.CDS.27, g.25584.CDS.1604, g.25584.CDS.580, g.25584.CDS.686, g.25584.CDS.731, g.25584.CDS.238, g.25584.CDS.376, g.25584.CDS.819, g.25584.CDS.923, g.25584.CDS.564, g.25584.CDS.481, g.25584.CDS.650, g.25584.CDS.89, g.25584.CDS.232, g.25584.CDS.430, g.25584.CDS.578, g.25584.CDS.891